A KEGG organism pathway
Organism: Streptococcus porcinus (Prokaryotes > Bacteria > Bacilli > Streptococcus)
Genes are placed on KEGG's reference pathway by orthology. The organism may not use every step.

[Reaction sequence 1]
Step 1: UMP <=> UDP. ATP + UMP <=> ADP + UDP (R00158, EC 2.7.4.22). Catalysed by uridylate kinase: pyrH (NCTC10925_01365).
Step 2: UDP <=> UTP. ATP + UDP <=> ADP + UTP (R00156, EC 2.7.4.6). Catalysed by nucleoside-diphosphate kinase: ndk (NCTC10925_00786).
Step 3: UTP => CTP. ATP + UTP + Ammonia <=> ADP + Orthophosphate + CTP (R00571, EC 6.3.4.2). Catalysed by CTP synthase: pyrG (NCTC10925_00387). Alternatively: ATP + UTP + L-Glutamine + H2O <=> ADP + Orthophosphate + CTP + L-Glutamate (R00573, EC 6.3.4.2). Catalysed by CTP synthase: pyrG.
Step 4: CTP <=> CDP. ATP + CDP <=> ADP + CTP (R00570, EC 2.7.4.6). Catalysed by nucleoside-diphosphate kinase: ndk.

[Reaction sequence 2]
Step 1: Pantothenate => D-4'-Phosphopantothenate. ATP + Pantothenate <=> ADP + D-4'-Phosphopantothenate (R03018, EC 2.7.1.33). Catalysed by type I pantothenate kinase: coaA (NCTC10925_00906).
Step 2: D-4'-Phosphopantothenate => (R)-4'-Phosphopantothenoyl-L-cysteine. CTP + D-4'-Phosphopantothenate + L-Cysteine <=> CMP + Diphosphate + (R)-4'-Phosphopantothenoyl-L-cysteine (R04231, EC 6.3.2.5). Catalysed by phosphopantothenate---cysteine ligase (CTP): coaB (NCTC10925_00919).
Step 3: (R)-4'-Phosphopantothenoyl-L-cysteine => Pantetheine 4'-phosphate. (R)-4'-Phosphopantothenoyl-L-cysteine <=> Pantetheine 4'-phosphate + CO2 (R03269, EC 4.1.1.36). Catalysed by phosphopantothenoylcysteine decarboxylase: coaC (NCTC10925_00918).
Step 4: Pantetheine 4'-phosphate => Dephospho-CoA. ATP + Pantetheine 4'-phosphate <=> Diphosphate + Dephospho-CoA (R03035, EC 2.7.7.3). Catalysed by pantetheine-phosphate adenylyltransferase: coaD (NCTC10925_00511).
Step 5: Dephospho-CoA => CoA. ATP + Dephospho-CoA <=> ADP + CoA (R00130, EC 2.7.1.24). Catalysed by dephospho-CoA kinase: coaE (NCTC10925_01346).

[Reaction sequence 3]
Step 1: IMP => N6-(1,2-Dicarboxyethyl)-AMP. GTP + IMP + L-Aspartate <=> GDP + Orthophosphate + N6-(1,2-Dicarboxyethyl)-AMP (R01135, EC 6.3.4.4). Catalysed by adenylosuccinate synthase: purA (NCTC10925_00173).
Step 2: N6-(1,2-Dicarboxyethyl)-AMP => AMP. N6-(1,2-Dicarboxyethyl)-AMP <=> Fumarate + AMP (R01083, EC 4.3.2.2). Catalysed by adenylosuccinate lyase: purB (NCTC10925_00060).
Step 3: AMP => ADP. ATP + AMP <=> 2 ADP (R00127, EC 2.7.4.3). Catalysed by adenylate kinase: adk (NCTC10925_00092).
Step 4: ADP => ATP. ATP + NDP <=> ADP + Nucleoside triphosphate (R00331, EC 2.7.4.6). Catalysed by nucleoside-diphosphate kinase: ndk.

[Reaction sequence 4]
Step 1: Tetrahydrofolate => 5,10-Methylenetetrahydrofolate. 5,10-Methylenetetrahydrofolate + Glycine + H2O <=> Tetrahydrofolate + L-Serine (R00945, EC 2.1.2.1). Catalysed by glycine hydroxymethyltransferase: glyA (NCTC10925_00979).
Step 2: 5,10-Methylenetetrahydrofolate <=> 5,10-Methenyltetrahydrofolate. 5,10-Methylenetetrahydrofolate + NADP+ <=> 5,10-Methenyltetrahydrofolate + NADPH (R01220, EC 1.5.1.5). Catalysed by methylenetetrahydrofolate dehydrogenase (NADP+) / methenyltetrahydrofolate cyclohydrolase: folD (NCTC10925_00551).
Step 3: 5,10-Methenyltetrahydrofolate <=> 10-Formyltetrahydrofolate. 5,10-Methenyltetrahydrofolate + H2O <=> 10-Formyltetrahydrofolate + H+ (R01655, EC 3.5.4.9). Catalysed by methylenetetrahydrofolate dehydrogenase (NADP+) / methenyltetrahydrofolate cyclohydrolase: folD; methenyltetrahydrofolate cyclohydrolase: fchA (NCTC10925_01268).
Step 4: 10-Formyltetrahydrofolate => Tetrahydrofolate. Tetrahydrofolate + Formate + ATP <=> ADP + Orthophosphate + 10-Formyltetrahydrofolate (R00943, EC 6.3.4.3). Catalysed by formate--tetrahydrofolate ligase: fhs1 (NCTC10925_00921), fhs (NCTC10925_01267).

[Reaction sequence 5 (genes listed for only part of it)]
Step 1: Malonyl-[acyl-carrier protein] => Malonyl-[acp] methyl ester. Reaction R09543. No gene is listed for this step.
Step 2: Malonyl-[acp] methyl ester => 3-Ketoglutaryl-[acp] methyl ester. Malonyl-[acp] methyl ester + Malonyl-[acyl-carrier protein] <=> 3-Ketoglutaryl-[acp] methyl ester + CO2 + Acyl-carrier protein (R10115, EC 2.3.1.179). Catalysed by 3-oxoacyl-[acyl-carrier-protein] synthase II: fabF (NCTC10925_01611).
Step 3: 3-Ketoglutaryl-[acp] methyl ester => 3-Hydroxyglutaryl-[acp] methyl ester. 3-Ketoglutaryl-[acp] methyl ester + NADPH + H+ <=> 3-Hydroxyglutaryl-[acp] methyl ester + NADP+ (R10116, EC 1.1.1.100). Catalysed by 3-oxoacyl-[acyl-carrier protein] reductase: fabG_1 (NCTC10925_00225), fabG_2 (NCTC10925_01382), fabG_3 (NCTC10925_01612).
Step 4: 3-Hydroxyglutaryl-[acp] methyl ester => Enoylglutaryl-[acp] methyl ester. 3-Hydroxyglutaryl-[acp] methyl ester <=> Enoylglutaryl-[acp] methyl ester + H2O (R10117, EC 4.2.1.59). Catalysed by 3-hydroxyacyl-[acyl-carrier-protein] dehydratase: fabZ (NCTC10925_01609).
Step 5: Enoylglutaryl-[acp] methyl ester => Glutaryl-[acp] methyl ester. Reaction R10118. No gene is listed for this step.
Step 6: Glutaryl-[acp] methyl ester => 3-Ketopimeloyl-[acp] methyl ester. Glutaryl-[acp] methyl ester + Malonyl-[acyl-carrier protein] <=> 3-Ketopimeloyl-[acp] methyl ester + CO2 + Acyl-carrier protein (R10119, EC 2.3.1.179). Catalysed by 3-oxoacyl-[acyl-carrier-protein] synthase II: fabF.
Step 7: 3-Ketopimeloyl-[acp] methyl ester => 3-Hydroxypimeloyl-[acp] methyl ester. 3-Ketopimeloyl-[acp] methyl ester + NADPH + H+ <=> 3-Hydroxypimeloyl-[acp] methyl ester + NADP+ (R10120, EC 1.1.1.100). Catalysed by 3-oxoacyl-[acyl-carrier protein] reductase: fabG_1, fabG_2, fabG_3.
Step 8: 3-Hydroxypimeloyl-[acp] methyl ester => Enoylpimeloyl-[acp] methyl ester. 3-Hydroxypimeloyl-[acp] methyl ester <=> Enoylpimeloyl-[acp] methyl ester + H2O (R10121, EC 4.2.1.59). Catalysed by 3-hydroxyacyl-[acyl-carrier-protein] dehydratase: fabZ.
Step 9: Enoylpimeloyl-[acp] methyl ester => Pimeloyl-[acyl-carrier protein] methyl ester. Reaction R10122. No gene is listed for this step.
Step 10: Pimeloyl-[acyl-carrier protein] methyl ester => Pimeloyl-[acyl-carrier protein]. Reaction R09725. No gene is listed for this step.

[Further reactions]
  L-Glutamate => L-Glutamyl-tRNA(Glu). tRNA(Glu) + L-Glutamate + ATP <=> L-Glutamyl-tRNA(Glu) + Diphosphate + AMP (R05578, EC 6.1.1.24). Catalysed by nondiscriminating glutamyl-tRNA synthetase: gltX (NCTC10925_01785).
  5-Amino-6-(5'-phospho-D-ribitylamino)uracil => 5-Amino-6-(1-D-ribitylamino)uracil. 5-Amino-6-(5'-phospho-D-ribitylamino)uracil + H2O <=> 5-Amino-6-(1-D-ribitylamino)uracil + Orthophosphate (R07280, EC 3.1.3.104). Catalysed by 5-amino-6-(5-phospho-D-ribitylamino)uracil phosphatase: yidA_3 (NCTC10925_01598).
  Riboflavin => FMN. ATP + Riboflavin <=> ADP + FMN (R00549, EC 2.7.1.26). Catalysed by riboflavin kinase / FMN adenylyltransferase: ribC (NCTC10925_00892).
  FMN => FAD. ATP + FMN <=> Diphosphate + FAD (R00161, EC 2.7.7.2). Catalysed by riboflavin kinase / FMN adenylyltransferase: ribC.
  Adenylyl-[sulfur-carrier protein] => Thiocarboxy-[sulfur-carrier protein]. [Enzyme]-S-sulfanylcysteine + Adenylyl-[sulfur-carrier protein] + Reduced acceptor <=> AMP + Thiocarboxy-[sulfur-carrier protein] + [Enzyme]-cysteine + Acceptor (R07461, EC 2.8.1.4). Catalysed by tRNA uracil 4-sulfurtransferase: thiI (NCTC10925_01102).
  1,4-Dihydroxy-2-naphthoate + all-trans-Polyprenyl diphosphate => Demethylmenaquinol. all-trans-Polyprenyl diphosphate + 1,4-Dihydroxy-2-naphthoate <=> Demethylmenaquinol + Diphosphate + CO2 (R10757, EC 2.5.1.74). Catalysed by 1,4-dihydroxy-2-naphthoate polyprenyltransferase: NCTC10925_00124.
  Nicotinate D-ribonucleotide => Deamino-NAD+. ATP + Nicotinate D-ribonucleotide <=> Diphosphate + Deamino-NAD+ (R03005, EC 2.7.7.18). Catalysed by nicotinate-nucleotide adenylyltransferase: nadD (NCTC10925_01495).
  Deamino-NAD+ => NAD+. ATP + Deamino-NAD+ + Ammonia <=> AMP + Diphosphate + NAD+ (R00189, EC 6.3.1.5). Catalysed by NAD+ synthase: nadE (NCTC10925_01533).
  D-Fructose 6-phosphate => D-Mannose 6-phosphate. D-Mannose 6-phosphate <=> D-Fructose 6-phosphate (R00772, EC 5.3.1.8). Catalysed by mannose-6-phosphate isomerase: pmi (NCTC10925_01651).
  7,8-Dihydroneopterin => 6-(Hydroxymethyl)-7,8-dihydropterin. 7,8-Dihydroneopterin <=> Glycolaldehyde + 6-(Hydroxymethyl)-7,8-dihydropterin (R03504, EC 4.1.2.25). Catalysed by 7,8-dihydroneopterin aldolase/epimerase/oxygenase: folQ (NCTC10925_01023).
  6-(Hydroxymethyl)-7,8-dihydropterin => Dihydropteroate. 6-(Hydroxymethyl)-7,8-dihydropterin + 4-Aminobenzoate <=> Dihydropteroate + H2O (R03066, EC 2.5.1.15). Catalysed by dihydropteroate synthase: folP (NCTC10925_01024).
  6-Hydroxymethyl-7,8-dihydropterin diphosphate => Dihydropteroate. 6-Hydroxymethyl-7,8-dihydropterin diphosphate + 4-Aminobenzoate <=> Diphosphate + Dihydropteroate (R03067, EC 2.5.1.15). Catalysed by dihydropteroate synthase: folP.
  Dihydropteroate => Dihydrofolate. ATP + Dihydropteroate + L-Glutamate <=> ADP + Orthophosphate + Dihydrofolate (R02237, EC 6.3.2.12, 6.3.2.17). Catalysed by dihydrofolate synthase / folylpolyglutamate synthase: folC1 (NCTC10925_01026).
  Dihydrofolate <=> Tetrahydrofolate. Tetrahydrofolate + NAD+ <=> Dihydrofolate + NADH + H+ (R00936, EC 1.5.1.3). Catalysed by dihydrofolate reductase: dyr (NCTC10925_01055).
  Dihydrofolate <=> Tetrahydrofolate. Tetrahydrofolate + NADP+ <=> Dihydrofolate + NADPH + H+ (R00939, EC 1.5.1.3). Catalysed by dihydrofolate reductase: dyr.
  D-Glucose 1-phosphate => UDP-glucose. UTP + D-Glucose 1-phosphate <=> Diphosphate + UDP-glucose (R00289, EC 2.7.7.9). Catalysed by UTP--glucose-1-phosphate uridylyltransferase: hasC (NCTC10925_01797).
  UDP-glucose => UDP-glucuronate. UDP-glucose + H2O + 2 NAD+ <=> UDP-glucuronate + 2 NADH + 2 H+ (R00286, EC 1.1.1.22). Catalysed by UDPglucose 6-dehydrogenase: hasB (NCTC10925_01037).
  beta-D-Glucuronoside => D-Glucuronate. H2O + beta-D-Glucuronoside <=> D-Glucuronate + Alcohol (R01478, EC 3.2.1.31). Catalysed by beta-glucuronidase: uidA (NCTC10925_00620).
  2-Oxo-3-hydroxy-4-phosphobutanoate <=> O-Phospho-4-hydroxy-L-threonine. O-Phospho-4-hydroxy-L-threonine + 2-Oxoglutarate <=> 2-Oxo-3-hydroxy-4-phosphobutanoate + L-Glutamate (R05085, EC 2.6.1.52). Catalysed by phosphoserine aminotransferase: serC (NCTC10925_01404).
  2-Dehydropantoate => (R)-Pantoate. (R)-Pantoate + NADP+ <=> 2-Dehydropantoate + NADPH + H+ (R02472, EC 1.1.1.169). Catalysed by 2-dehydropantoate 2-reductase: apbA (NCTC10925_01078).
  Thiamine => Thiamin diphosphate. ATP + Thiamine <=> AMP + Thiamin diphosphate (R00619, EC 2.7.6.2). Catalysed by thiamine pyrophosphokinase: thiN (NCTC10925_01757).
  Orotate + 5-Phospho-alpha-D-ribose 1-diphosphate => Orotidine 5'-phosphate. Orotidine 5'-phosphate + Diphosphate <=> Orotate + 5-Phospho-alpha-D-ribose 1-diphosphate (R01870, EC 2.4.2.10). Catalysed by orotate phosphoribosyltransferase: pyrE (NCTC10925_00837).
  Orotidine 5'-phosphate => UMP. Orotidine 5'-phosphate <=> UMP + CO2 (R00965, EC 4.1.1.23). Catalysed by orotidine-5'-phosphate decarboxylase: pyrF (NCTC10925_00836).
  Coenzyme F420-0 => Coenzyme F420-1. Coenzyme F420-0 + GTP + L-Glutamate <=> Coenzyme F420-1 + GDP + Orthophosphate (R09399, EC 6.3.2.31). Catalysed by coenzyme F420-0:L-glutamate ligase / coenzyme F420-1:gamma-L-glutamate ligase: NCTC10925_01043.
  Coenzyme F420-1 => Coenzyme F420. Coenzyme F420-1 + GTP + L-Glutamate <=> Coenzyme F420 + GDP + Orthophosphate (R09400, EC 6.3.2.34). Catalysed by coenzyme F420-0:L-glutamate ligase / coenzyme F420-1:gamma-L-glutamate ligase: NCTC10925_01043.
  L-Valine <=> 3-Methyl-2-oxobutanoic acid. L-Valine + 2-Oxoglutarate <=> 3-Methyl-2-oxobutanoic acid + L-Glutamate (R01214, EC 2.6.1.42). Catalysed by branched-chain amino acid aminotransferase: bcaT (NCTC10925_00847).
  Dihydrolipoylprotein => Enzyme N6-(dihydrolipoyl)lysine. Dihydrolipoylprotein + Lipoyl-carrier protein E2 <=> Glycine cleavage system H + Enzyme N6-(dihydrolipoyl)lysine (R12432, EC 2.3.1.204). Catalysed by lipoyl-[GcvH]:protein N-lipoyltransferase: lipL (NCTC10925_00920).
  Chorismate => 4-Amino-4-deoxychorismate. Chorismate + L-Glutamine <=> 4-Amino-4-deoxychorismate + L-Glutamate (R01716, EC 2.6.1.85). Catalysed by para-aminobenzoate synthetase / 4-amino-4-deoxychorismate lyase: pabB (NCTC10925_00295).
  4-Amino-4-deoxychorismate => 4-Aminobenzoate. 4-Amino-4-deoxychorismate <=> 4-Aminobenzoate + Pyruvate (R05553, EC 4.1.3.38). Catalysed by para-aminobenzoate synthetase / 4-amino-4-deoxychorismate lyase: pabB.
  Phylloquinone => Phylloquinol. Phylloquinone + NADH + H+ <=> Phylloquinol + NAD+ (R03816, EC 1.6.5.2). Catalysed by NAD(P)H dehydrogenase (quinone): qorB (NCTC10925_01487).
  GTP => 7,8-Dihydroneopterin 3'-triphosphate. GTP + H2O <=> 7,8-Dihydroneopterin 3'-triphosphate + Formate (R00424, EC 3.5.4.16). Catalysed by GTP cyclohydrolase IA: folE (NCTC10925_01025).
  Menaquinone => Menaquinol. Menaquinone + H+ + NADH <=> Menaquinol + NAD+ (R02964, EC 1.6.5.2). Catalysed by NAD(P)H dehydrogenase (quinone): qorB.
  NAD+ => NADP+. ATP + NAD+ <=> ADP + NADP+ (R00104, EC 2.7.1.23). Catalysed by NAD+ kinase: ppnK (NCTC10925_00997).
  Dihydrofolate <=> Folate. Dihydrofolate + NAD+ <=> Folate + NADH + H+ (R02235, EC 1.5.1.3). Catalysed by dihydrofolate reductase: dyr.
  Folate => Tetrahydrofolate. Tetrahydrofolate + 2 NAD+ <=> Folate + 2 NADH + 2 H+ (R00937, EC 1.5.1.3). Catalysed by dihydrofolate reductase: dyr.
  Tetrahydrofolate <=> THF-L-glutamate. ATP + Tetrahydrofolate + L-Glutamate <=> ADP + Orthophosphate + THF-L-glutamate (R00942, EC 6.3.2.17). Catalysed by dihydrofolate synthase / folylpolyglutamate synthase: folC1.
  Folate => Tetrahydrofolate. Tetrahydrofolate + 2 NADP+ <=> Folate + 2 NADPH + 2 H+ (R00940, EC 1.5.1.3). Catalysed by dihydrofolate reductase: dyr.
  Dihydrofolate <=> Folate. Dihydrofolate + NADP+ <=> Folate + NADPH + H+ (R02236, EC 1.5.1.3). Catalysed by dihydrofolate reductase: dyr.
  Enzyme N6-(dihydrolipoyl)lysine <=> Enzyme N6-(lipoyl)lysine. Enzyme N6-(dihydrolipoyl)lysine + NAD+ <=> Enzyme N6-(lipoyl)lysine + NADH + H+ (R07618, EC 1.8.1.4). Catalysed by dihydrolipoyl dehydrogenase: lpd (NCTC10925_00398), NCTC10925_00772.
  Pyridoxal <=> Pyridoxal phosphate. ATP + Pyridoxal <=> ADP + Pyridoxal phosphate (R00174, EC 2.7.1.35). Catalysed by pyridoxine kinase: pdxK (NCTC10925_00380).
  L-Methionine => S-Adenosyl-L-methionine. Orthophosphate + Diphosphate + S-Adenosyl-L-methionine <=> ATP + L-Methionine + H2O (R00177, EC 2.5.1.6). Catalysed by S-adenosylmethionine synthetase: metK (NCTC10925_00616), metK2 (NCTC10925_01041).
  Nicotinate => Nicotinate D-ribonucleotide. Nicotinate D-ribonucleotide + Diphosphate + ADP + Orthophosphate <=> Nicotinate + 5-Phospho-alpha-D-ribose 1-diphosphate + ATP + H2O + H+ (R01724, EC 6.3.4.21). Catalysed by nicotinate phosphoribosyltransferase: NCTC10925_01534.
  Pyridoxine <=> Pyridoxine phosphate. ATP + Pyridoxine <=> ADP + Pyridoxine phosphate (R01909, EC 2.7.1.35). Catalysed by pyridoxine kinase: pdxK.
  L-Cysteine => [Enzyme]-S-sulfanylcysteine. [Enzyme]-cysteine + L-Cysteine <=> [Enzyme]-S-sulfanylcysteine + L-Alanine (R07460, EC 2.8.1.7). Catalysed by cysteine desulfurase: iscS_1 (NCTC10925_01001), iscS_2 (NCTC10925_01103).
  Octanoic acid => [Lipoyl-carrier protein E2]-N6-octanoyl-L-lysine. ATP + Octanoic acid + Lipoyl-carrier protein E2 <=> [Lipoyl-carrier protein E2]-N6-octanoyl-L-lysine + AMP + Diphosphate (R12429, EC 6.3.1.20). Catalysed by lipoate---protein ligase: lplJ (NCTC10925_00773).
  7,8-Dihydrobiopterin => Tetrahydrobiopterin. Tetrahydrobiopterin + NADP+ <=> 7,8-Dihydrobiopterin + NADPH + H+ (R11765, EC 1.5.1.3). Catalysed by dihydrofolate reductase: dyr.
  THF-polyglutamate <=> THF-polyglutamate. ATP + THF-polyglutamate(n) + L-Glutamate <=> ADP + Orthophosphate + THF-polyglutamate(n+1) (R04241, EC 6.3.2.17). Catalysed by dihydrofolate synthase / folylpolyglutamate synthase: folC1.

[Other genes on the map]
  folK (NCTC10925_01022): hydroxymethylpterin pyrophosphokinase [K00950; EC 2.7.6.3]

Name of this pathway: Biosynthesis of cofactors - Streptococcus porcinus
KEGG pathway spoc01240
Class: Pathway map

[Modules complete in this genome]
  Adenine ribonucleotide biosynthesis, IMP => ADP,ATP (M00049)
  Pyrimidine ribonucleotide biosynthesis, UMP => UDP/UTP,CDP/CTP (M00052)
  C1-unit interconversion, prokaryotes (M00140)
  Coenzyme A biosynthesis, pantothenate => CoA (M00120)
